One subsystem of Path2Models BMID000000140347, a genome-scale metabolic model of Aggregatibacter actinomycetemcomitans ANH9381: 5 reactions and 7 genes.
The model assigns no subsystems; reactions are grouped by the KEGG pathway of their KEGG reaction, so a group may be only a fragment of its pathway. Arrows are two-way because the pipeline did not curate directions.

reaction | equation | compartment | EC | gene rule | PMID
acetyl-CoA:phosphate acetyltransferase | CoA + acetyl phosphate(2-) <=> acetyl-CoA(4-) + phosphate | intracellular | 2.3.1.8 | ANH9381_1568 or MetaCyc_GHNV_1516_MONOMER | -
(5-L-glutamyl)-peptide:taurine 5-glutamyltransferase | taurine + (5-L-Glutamyl)-peptide <=> a peptide + 5-Glutamyl-taurine | intracellular | 2.3.2.2 | ANH9381_1463 | -
ATP:acetate phosphotransferase | acetyl phosphate(2-) + ADP <=> acetate + ATP | intracellular | 2.7.2.1, 2.7.2.15 | ANH9381_1569 or MetaCyc_GHNV_1517_MONOMER | -
L-glutamate:NAD+ oxidoreductase (deaminating) | H2O + NAD(+) + L-glutamate <=> H(+) + NADH(2-) + NH4(+) + 2-oxoglutarate | intracellular | 1.4.1.2, 1.4.1.3, 1.4.1.4 | ANH9381_0305 | -
L-Alanine:NAD+ oxidoreductase (deaminating) | H2O + L-alanine zwitterion + NAD(+) <=> H(+) + NADH(2-) + NH4(+) + pyruvate | intracellular | 1.4.1.1 | ANH9381_0202 | -

Genes: ANH9381_1568, MetaCyc_GHNV_1516_MONOMER, ANH9381_1463, ANH9381_1569, MetaCyc_GHNV_1517_MONOMER, ANH9381_0305, ANH9381_0202

Subsystem: Taurine and hypotaurine metabolism